One subsystem of PSTv4_post_ensemble1 (gregmedlock/psy_recon), a genome-scale metabolic model of an organism or community that the file does not name: 3 reactions and 3 genes.

reaction | equation | compartment | EC | gene rule | PMID
isovaleryl-coA dehydrogenase | Isovaleryl-CoA + FAD → Dimethylacryloyl-CoA + FADH2 | cytosol | 1.3.99.3, 1.3.99.10 | PSPTO_2739 | -
S-(2-Methylbutanoyl)-dihydrolipoamide | 2-Methylbutyryl-CoA + Dihydrolipoamide ⇌ S-(2-Methylbutanoyl)-dihydrolipoamide + CoA | cytosol | 2.3.1.168 | PSPTO_2200 | -
acyl-CoA dehydrogenase (2-methylbutnoyl-CoA) | O2 + 2 2-Methylbutyryl-CoA → 2 Tiglyl-CoA + 2 H2O | cytosol | 1.3.99.2 | PSPTO_5020 | -

Subsystem: Valine, leucine and isoleucine degradation